# De Novo Triacylglycerol Biosynthesis TG(14:1(9Z)/20:4(5Z,8Z,11Z,14Z)/22:5(4Z,7Z,10Z,13Z,16Z)) (SMP0064673, PW065683)

Organism: Mus musculus
Category: Metabolic

## Summary
A triglyceride (TG, triacylglycerol, TAG, or triacylglyceride) is an ester derived from glycerol and three fatty acids. Triglycerides are the main constituents of body fat in humans and other animals, as well as vegetable fat. They are also present in the blood to enable the bidirectional transference of adipose fat and blood glucose from the liver, and are a major component of human skin oils (Wikipedia). De novo biosynthesis of triglycerides is also known as the phosphatidic acid pathway, and it is mainly associated with the liver and adipose tissue. All membrane-localized enzymes are coloured dark green in the image. First, dihydroxyacetone phosphate (or glycerone phosphate) from glycolysis is used by the cytosolic enzyme glycerol-3-phosphate dehydrogenase [NAD(+)] to synthesize sn-glycerol 3-phosphate. Second, the mitochondrial outer membrane enzyme glycerol-3-phosphate acyltransferase esterifies an acyl-group to the sn-1 position of sn-glycerol 3-phosphate to form 1-acyl-sn-glycerol 3-phosphate (lysophosphatidic acid or LPA). The next three steps are localized to the endoplasmic reticulum membrane. The enzyme 1-acyl-sn-glycerol-3-phosphate acyltransferase converts LPA into phosphatidic acid (1,2-diacyl-sn-glycerol 3-phosphate) by esterifying an acyl-group to the sn-2 position of the glycerol backbone. Next, magnesium-dependent phosphatidate phosphatase catalyzes the conversion of phosphatidic acid into diacylglycerol. Last, the enzyme diacylglycerol O-acyltransferase synthesizes triacylglycerol from diacylglycerol and a fatty acyl-CoA.

## Reactions
1. NADH + Dihydroxyacetone phosphate + Hydrogen Ion => NAD + Glycerol 3-phosphate; catalysed by Glycerol-3-phosphate dehydrogenase [NAD(+)], cytoplasmic (Gpd1)
2. Myristoleoyl-CoA + Glycerol 3-phosphate => Coenzyme A + LPA(14:1(9Z)/0:0); catalysed by Glycerol-3-phosphate acyltransferase 1, mitochondrial (Gpam)
3. Transport: LPA(14:1(9Z)/0:0) [Mitochondrial Outer Membrane] => LPA(14:1(9Z)/0:0) [Endoplasmic Reticulum Membrane]
4. Arachidonyl-CoA + LPA(14:1(9Z)/0:0) => Coenzyme A + PA(14:1(9Z)/20:4(5Z,8Z,11Z,14Z)); catalysed by 1-acyl-sn-glycerol-3-phosphate acyltransferase beta (Agpat2)
5. Water + PA(14:1(9Z)/20:4(5Z,8Z,11Z,14Z)) => DG(14:1(9Z)/20:4(5Z,8Z,11Z,14Z)/0:0) + Phosphate; catalysed by Phosphatidate phosphatase LPIN1 (Lpin1)
6. Osbondoyl-CoA + DG(14:1(9Z)/20:4(5Z,8Z,11Z,14Z)/0:0) => Coenzyme A + TG(14:1(9Z)/20:4(5Z,8Z,11Z,14Z)/22:5(4Z,7Z,10Z,13Z,16Z)); catalysed by Diacylglycerol O-acyltransferase 1 (Dgat1)

## Linked pathways
Glycolysis via Dihydroxyacetone phosphate

## Proteins
Diacylglycerol O-acyltransferase 1 (Dgat1, Q9Z2A7); Glycerol-3-phosphate acyltransferase 1, mitochondrial (Gpam, Q61586); Phosphatidate phosphatase LPIN1 (Lpin1, Q91ZP3); 1-acyl-sn-glycerol-3-phosphate acyltransferase beta (Agpat2, Q8K3K7); Glycerol-3-phosphate dehydrogenase [NAD(+)], cytoplasmic (Gpd1, P13707)

## Metabolites
Arachidonyl-CoA; Coenzyme A; DG(14:1(9Z)/20:4(5Z,8Z,11Z,14Z)/0:0); Dihydroxyacetone phosphate; Glycerol 3-phosphate; Hydrogen Ion; LPA(14:1(9Z)/0:0); Myristoleoyl-CoA; NAD; NADH; Osbondoyl-CoA; PA(14:1(9Z)/20:4(5Z,8Z,11Z,14Z)); Phosphate; TG(14:1(9Z)/20:4(5Z,8Z,11Z,14Z)/22:5(4Z,7Z,10Z,13Z,16Z)); Water